One subsystem of Gut microbiome atlas model msp_0213, a genome-scale metabolic model of Flavonifractor plautii (metagenomic species pangenome msp_0213): 7 reactions.
The model file names no subsystems; reactions are grouped by the subsystem or pathway that their identifiers have in BiGG, VMH, KEGG or MetaCyc, so a group may be only a fragment of its pathway.

- O2 + L-Tryptophan → H2O + CO2 + Indole-3-acetamide in the cytosol. L-Tryptophan:oxygen 2-oxidoreductase(decarboxylating) (EC 1.13.12.3), no gene assigned.
- H2O + Indole-3-acetamide → NH3 + Indoleacetate in the cytosol. Indole-3-acetamide amidohydrolase (EC 3.5.1.4), no gene assigned.
- H2O + Formylanthranilate ⇌ Formate + H+ + Anthranilate in the cytosol. N-Formylanthranilate amidohydrolase (EC 3.5.1.9), no gene assigned.
- H2O + N-Formylkynurenine ⇌ Formate + H+ + L-Kynurenine in the cytosol. N-Formyl-L-kynurenine amidohydrolase (EC 3.5.1.9), no gene assigned.
- H2O + 5-Hydroxy-N-formylkynurenine ⇌ Formate + H+ + 5-Hydroxykynurenine in the cytosol. Aryl-formylamine amidohydrolase (EC 3.5.1.9), no gene assigned.
- H2O + NAD + Indoleacetaldehyde → NADH + 2 H+ + Indoleacetate in the cytosol. Indole-3-acetaldehyde:NAD+ oxidoreductase (EC 1.2.1.3), no gene assigned.
- H2O + NAD + 5-Hydroxyindoleacetaldehyde → NADH + 2 H+ + 5-Hydroxyindoleacetate in the cytosol. 5-Hydroxyindoleacetaldehyde:NAD+ oxidoreductase (EC 1.2.1.3), no gene assigned.

Subsystem: Tryptophan metabolism